biotin biosynthesis I in Bacteroides finegoldii DSM 17565
Subsystem of . (ModelSEED/MicrobiomeNotebooks), a genome-scale metabolic model of Bacteroides finegoldii DSM 17565. It holds 9 reactions and 7 genes.
The model file names no subsystems; reactions are grouped by the subsystem or pathway that their identifiers have in BiGG, VMH, KEGG or MetaCyc, so a group may be only a fragment of its pathway.

1. 3-oxo-pimeloyl-[acp] methyl ester reductase (rxn21861_c0), EC 1.1.1.100
   NADPH + H+ + 3-Ketopimeloyl-ACP-methyl-esters <=> NADP + 3-hydroxypimeloyl-ACP-methyl-esters  (cytosol)
   Genes: DLBDDB_00930 or DLBDDB_00930 or DLBDDB_09880

2. RXN-11481 (rxn21862_c0), EC 4.2.1.59
   3-hydroxypimeloyl-ACP-methyl-esters => H2O + Enoylpimeloyl-ACP-methyl-esters  (cytosol)
   Genes: DLBDDB_08705

3. RXN-11482 (rxn21863_c0), EC 1.3.1.10
   NADPH + H+ + Enoylpimeloyl-ACP-methyl-esters <=> NADP + O-[S-(6-methoxycarbonylhexanoyl)pantetheine-4'-phosphoryl]-L-serine(1-) residue  (cytosol)
   Genes: DLBDDB_08660

4. [c0] (rxn41452_c0), EC 2.1.1.197
   S-Adenosyl-L-methionine + Malonyl-acyl-carrierprotein- <=> S-Adenosyl-homocysteine + Malonyl-acp-methyl-ester  (cytosol)
   Genes: DLBDDB_10650

5. 3-oxo-glutaryl-[acp] methyl ester synthase (rxn47768_c0)
   Malonyl-acyl-carrierprotein- + Malonyl-acp-methyl-ester <=> CO2 + ACP + 3-Ketoglutaryl-ACP-methyl-ester  (cytosol)
   Genes: DLBDDB_02510

6. 3-oxo-glutaryl-[acp] methyl ester reductase (rxn21857_c0), EC 1.1.1.100
   NADPH + H+ + 3-Ketoglutaryl-ACP-methyl-ester <=> NADP + 3-Hydroxyglutaryl-ACP-methyl-ester  (cytosol)
   Genes: DLBDDB_00930 or DLBDDB_09880

7. RXN-11477 (rxn21858_c0), EC 4.2.1.59
   3-Hydroxyglutaryl-ACP-methyl-ester => H2O + Enoylglutaryl-ACP-methyl-esters  (cytosol)
   Genes: DLBDDB_08705

8. RXN-11478 (rxn21859_c0), EC 1.3.1.10
   NADPH + H+ + Enoylglutaryl-ACP-methyl-esters <=> NADP + Glutaryl-ACP-methyl-esters  (cytosol)
   Genes: DLBDDB_08660

9. biotin synthase (rxn17731_c0), EC 2.8.1.6
   2 S-Adenosyl-L-methionine + L-Cysteine + Dethiobiotin => L-Alanine + 2 L-Methionine + BIOT + 2 5'-Deoxyadenosine  (cytosol)
   Genes: DLBDDB_10665